Metabolic pathways - Thioclava nitratireducens (part 5 of 8)
KEGG pathway thw01100
Organism: Thioclava nitratireducens (Prokaryotes > Bacteria > Alphaproteobacteria > Thioclava)
Projected from a reference pathway through KEGG orthologs, so not all of it need apply to this organism.

Ketone body biosynthesis, acetyl-CoA => acetoacetate/3-hydroxybutyrate/acetone (module M00088, partly present):
4) Acetoacetate <=> (R)-3-Hydroxybutanoate. (R)-3-Hydroxybutanoate + NAD+ <=> Acetoacetate + NADH + H+ (R01361, EC 1.1.1.30). Catalysed by 3-hydroxybutyrate dehydrogenase: BMG03_09200, BMG03_09910, BMG03_10765, BMG03_19395.
5) From the product of step 3: Acetoacetate <=> Acetone. Acetoacetate <=> Acetone + CO2 (R01366, EC 4.1.1.4). Catalysed by acetoacetate decarboxylase: BMG03_19400.

UDP-ManNAc3NAcA biosynthesis, UDP-GlcNAc => UDP-ManNAc3NAcA (module M01035, partly present):
1) UDP-N-acetyl-alpha-D-glucosamine <=> UDP-N-acetyl-2-amino-2-deoxy-D-glucuronate. UDP-N-acetyl-alpha-D-glucosamine + 2 NAD+ + H2O <=> UDP-N-acetyl-2-amino-2-deoxy-D-glucuronate + 2 NADH + 2 H+ (R00421, EC 1.1.1.136). Catalysed by UDP-N-acetyl-D-glucosamine dehydrogenase: BMG03_04760.
2) UDP-N-acetyl-2-amino-2-deoxy-D-glucuronate <=> UDP-2-acetamido-2-deoxy-alpha-D-ribo-hex-3-uluronate. UDP-N-acetyl-2-amino-2-deoxy-D-glucuronate + NAD+ <=> UDP-2-acetamido-2-deoxy-alpha-D-ribo-hex-3-uluronate + NADH + H+ (R10140, EC 1.1.1.335). Catalysed by UDP-N-acetyl-2-amino-2-deoxyglucuronate dehydrogenase: BMG03_04755.
3) UDP-2-acetamido-2-deoxy-alpha-D-ribo-hex-3-uluronate <=> UDP-2-acetamido-3-amino-2,3-dideoxy-alpha-D-glucuronate. UDP-2-acetamido-2-deoxy-alpha-D-ribo-hex-3-uluronate + L-Glutamate <=> UDP-2-acetamido-3-amino-2,3-dideoxy-alpha-D-glucuronate + 2-Oxoglutarate (R10141, EC 2.6.1.98). Catalysed by UDP-2-acetamido-2-deoxy-ribo-hexuluronate aminotransferase: BMG03_04745.
4) UDP-2-acetamido-3-amino-2,3-dideoxy-alpha-D-glucuronate <=> UDP-2,3-diacetamido-2,3-dideoxy-alpha-D-glucuronate. Acetyl-CoA + UDP-2-acetamido-3-amino-2,3-dideoxy-alpha-D-glucuronate <=> CoA + UDP-2,3-diacetamido-2,3-dideoxy-alpha-D-glucuronate (R10100, EC 2.3.1.201). Catalysed by UDP-2-acetamido-3-amino-2,3-dideoxy-glucuronate N-acetyltransferase: BMG03_04750.
5) UDP-2,3-diacetamido-2,3-dideoxy-alpha-D-glucuronate <=> UDP-2,3-diacetamido-2,3-dideoxy-alpha-D-mannuronate. Reaction R09600. No gene is listed for this step.

Phenylalanine biosynthesis, chorismate => phenylpyruvate => phenylalanine (module M00024, partly present):
1) Chorismate <=> Prephenate (R01715, EC 5.4.99.5). Catalysed by chorismate mutase: BMG03_03095.
2) Prephenate <=> Phenylpyruvate. Prephenate <=> Phenylpyruvate + H2O + CO2 (R01373, EC 4.2.1.51). Catalysed by prephenate dehydratase: BMG03_07435.
3) Phenylpyruvate <=> L-Phenylalanine. L-Phenylalanine + 2-Oxoglutarate <=> Phenylpyruvate + L-Glutamate (R00694, EC 2.6.1.1, 2.6.1.9). Catalysed by aspartate aminotransferase: BMG03_14945; aspartate aminotransferase: BMG03_00240; histidinol-phosphate aminotransferase: BMG03_12580, BMG03_17700.

Methionine degradation (module M00035, partly present):
1) L-Methionine <=> S-Adenosyl-L-methionine. Orthophosphate + Diphosphate + S-Adenosyl-L-methionine <=> ATP + L-Methionine + H2O (R00177, EC 2.5.1.6). Catalysed by S-adenosylmethionine synthetase: BMG03_11755.
2) S-Adenosyl-L-methionine <=> S-Adenosyl-L-homocysteine. S-Adenosyl-L-methionine + DNA cytosine <=> S-Adenosyl-L-homocysteine + 5-Methylcytosine in DNA (R04858, EC 2.1.1.37). Catalysed by DNA (cytosine-5)-methyltransferase 1: BMG03_13745.
3) S-Adenosyl-L-homocysteine <=> L-Homocysteine. S-Adenosyl-L-homocysteine + H2O <=> Adenosine + L-Homocysteine (R00192, EC 3.13.2.1). Catalysed by adenosylhomocysteinase: BMG03_02215.
4) L-Serine + L-Homocysteine <=> L-Cystathionine. Reaction R01290. No gene is listed for this step.

Pyrimidine ribonucleotide biosynthesis, UMP => UDP/UTP,CDP/CTP (module M00052, partly present):
1) UMP <=> UDP. ATP + UMP <=> ADP + UDP (R00158, EC 2.7.4.22). Catalysed by uridylate kinase: BMG03_11355.
2) UDP <=> UTP. ATP + UDP <=> ADP + UTP (R00156, EC 2.7.4.6). Catalysed by nucleoside-diphosphate kinase: BMG03_12400.
3) UTP <=> CTP. Reaction R00571 or R00573. No gene is listed for this step.
4) CTP <=> CDP. ATP + CDP <=> ADP + CTP (R00570, EC 2.7.4.6). Catalysed by nucleoside-diphosphate kinase: BMG03_12400.

GABA biosynthesis, prokaryotes, putrescine => GABA (module M00136, partly present):
1) Putrescine <=> gamma-L-Glutamylputrescine. Reaction R07414. No gene is listed for this step.
2) gamma-L-Glutamylputrescine <=> gamma-Glutamyl-gamma-aminobutyraldehyde. gamma-L-Glutamylputrescine + H2O + Oxygen <=> gamma-Glutamyl-gamma-aminobutyraldehyde + Ammonia + Hydrogen peroxide (R07415, EC 1.4.3.-). Catalysed by gamma-glutamylputrescine oxidase: BMG03_14405, BMG03_16465.
3) gamma-Glutamyl-gamma-aminobutyraldehyde <=> 4-(L-gamma-Glutamylamino)butanoate. gamma-Glutamyl-gamma-aminobutyraldehyde + NAD+ + H2O <=> 4-(L-gamma-Glutamylamino)butanoate + NADH + H+ (R07417, EC 1.2.1.99). Catalysed by 4-(gamma-glutamylamino)butanal dehydrogenase: BMG03_15590. Alternatively: gamma-Glutamyl-gamma-aminobutyraldehyde + NADP+ + H2O <=> 4-(L-gamma-Glutamylamino)butanoate + NADPH + H+ (R07418, EC 1.2.1.99). Catalysed by 4-(gamma-glutamylamino)butanal dehydrogenase: BMG03_15590.
4) 4-(L-gamma-Glutamylamino)butanoate <=> 4-Aminobutanoate. Reaction R07419. No gene is listed for this step.

CMP-KDO biosynthesis, ribulose-5P => CMP-KDO (module M00063, partly present):
1) D-Ribulose 5-phosphate <=> D-Arabinose 5-phosphate. D-Arabinose 5-phosphate <=> D-Ribulose 5-phosphate (R01530, EC 5.3.1.13). Catalysed by arabinose-5-phosphate isomerase: BMG03_01650.
2) D-Arabinose 5-phosphate <=> 3-Deoxy-D-manno-octulosonate 8-phosphate. 3-Deoxy-D-manno-octulosonate 8-phosphate + Orthophosphate <=> Phosphoenolpyruvate + D-Arabinose 5-phosphate + H2O (R03254, EC 2.5.1.55). Catalysed by 2-dehydro-3-deoxyphosphooctonate aldolase (KDO 8-P synthase): BMG03_11825.
3) 3-Deoxy-D-manno-octulosonate 8-phosphate <=> 3-Deoxy-D-manno-octulosonate. Reaction R03350. No gene is listed for this step.
4) 3-Deoxy-D-manno-octulosonate <=> CMP-3-deoxy-D-manno-octulosonate. CTP + 3-Deoxy-D-manno-octulosonate <=> Diphosphate + CMP-3-deoxy-D-manno-octulosonate (R03351, EC 2.7.7.38). Catalysed by 3-deoxy-manno-octulosonate cytidylyltransferase (CMP-KDO synthetase): BMG03_01590.

Histidine degradation, histidine => N-formiminoglutamate => glutamate (module M00045, partly present):
1) L-Histidine <=> Urocanate. L-Histidine <=> Urocanate + Ammonia (R01168, EC 4.3.1.3). Catalysed by histidine ammonia-lyase: BMG03_18925.
2) Urocanate <=> 4-Imidazolone-5-propanoate. Reaction R02914. No gene is listed for this step.
3) 4-Imidazolone-5-propanoate <=> N-Formimino-L-glutamate. 4-Imidazolone-5-propanoate + H2O <=> N-Formimino-L-glutamate (R02288, EC 3.5.2.7). Catalysed by imidazolonepropionase: BMG03_18930.
4) N-Formimino-L-glutamate <=> N-Formyl-L-glutamate. N-Formimino-L-glutamate + H2O <=> N-Formyl-L-glutamate + Ammonia (R02286, EC 3.5.3.13). Catalysed by formimidoylglutamate deiminase: BMG03_18935.
5) N-Formyl-L-glutamate <=> L-Glutamate. Reaction R00525. No gene is listed for this step.

Pantothenate biosynthesis, valine/L-aspartate => pantothenate (module M00119, partly present):
1) L-Valine <=> 3-Methyl-2-oxobutanoic acid. Reaction R01214 (BMG03_14560, BMG03_18195), as in step 5 of module M00019.
2) 3-Methyl-2-oxobutanoic acid <=> 2-Dehydropantoate. 5,10-Methylenetetrahydrofolate + 3-Methyl-2-oxobutanoic acid + H2O <=> Tetrahydrofolate + 2-Dehydropantoate (R01226, EC 2.1.2.11). Catalysed by 3-methyl-2-oxobutanoate hydroxymethyltransferase: BMG03_02955.
3) 2-Dehydropantoate <=> (R)-Pantoate. Reaction R02472. No gene is listed for this step.
4) New starting compound: L-Aspartate <=> beta-Alanine. Reaction R00489. No gene is listed for this step.
5) (R)-Pantoate + beta-Alanine <=> Pantothenate. ATP + (R)-Pantoate + beta-Alanine <=> AMP + Diphosphate + Pantothenate (R02473, EC 6.3.2.1). Catalysed by pantoate--beta-alanine ligase: BMG03_02960.

Isoleucine biosynthesis, pyruvate => 2-oxobutanoate (module M00535, partly present):
1) Pyruvate <=> (R)-2-Methylmalate. Reaction R07399. No gene is listed for this step.
2) (R)-2-Methylmalate <=> 2-Methylmaleate. (R)-2-Methylmalate <=> 2-Methylmaleate + H2O (R03896, EC 4.2.1.35). Catalysed by 3-isopropylmalate/(R)-2-methylmalate dehydratase large subunit: BMG03_01870; 3-isopropylmalate/(R)-2-methylmalate dehydratase small subunit: BMG03_01865.
3) 2-Methylmaleate <=> D-erythro-3-Methylmalate. 2-Methylmaleate + H2O <=> D-erythro-3-Methylmalate (R03898, EC 4.2.1.35). Catalysed by 3-isopropylmalate/(R)-2-methylmalate dehydratase large subunit: BMG03_01870; 3-isopropylmalate/(R)-2-methylmalate dehydratase small subunit: BMG03_01865.
4) D-erythro-3-Methylmalate <=> 2-Oxobutanoate. 2-Oxobutanoate + CO2 + NADH + H+ <=> D-erythro-3-Methylmalate + NAD+ (R00994, EC 1.1.1.85). Catalysed by 3-isopropylmalate dehydrogenase: BMG03_01840.

Hydroxyproline degradation, trans-4-hydroxy-L-proline => 2-oxoglutarate (module M00948, partly present):
1) Hydroxyproline <=> cis-4-Hydroxy-D-proline (R03296, EC 5.1.1.8). Catalysed by 4-hydroxyproline epimerase: BMG03_19990.
2) cis-4-Hydroxy-D-proline <=> 1-Pyrroline-4-hydroxy-2-carboxylate. Reaction R11428. No gene is listed for this step.
3) 1-Pyrroline-4-hydroxy-2-carboxylate <=> 2,5-Dioxopentanoate. 1-Pyrroline-4-hydroxy-2-carboxylate + H2O <=> 2,5-Dioxopentanoate + Ammonia (R02280, EC 3.5.4.22). Catalysed by 1-pyrroline-4-hydroxy-2-carboxylate deaminase: BMG03_19995.
4) 2,5-Dioxopentanoate <=> 2-Oxoglutarate. 2,5-Dioxopentanoate + NADP+ + H2O <=> 2-Oxoglutarate + NADPH + H+ (R00264, EC 1.2.1.26, 1.2.1.3). Catalysed by aldehyde dehydrogenase (NAD+): BMG03_02945, BMG03_07245, BMG03_14750, BMG03_18585; 2,5-dioxopentanoate dehydrogenase: BMG03_04905, BMG03_12810.

Ectoine degradation, ectoine => aspartate (module M00919, partly present):
1) Ectoine <=> N(alpha)-Acetyl-L-2,4-diaminobutyrate. Ectoine + H2O <=> N(alpha)-Acetyl-L-2,4-diaminobutyrate (R09800, EC 3.5.4.44). Catalysed by ectoine hydrolase: BMG03_16185.
2) N(alpha)-Acetyl-L-2,4-diaminobutyrate <=> L-2,4-Diaminobutanoate. Reaction R09801. No gene is listed for this step.
3) L-2,4-Diaminobutanoate <=> L-Aspartate 4-semialdehyde. Reaction R06977 (BMG03_03810, BMG03_11290), as in step 3 of module M00033.
4) L-Aspartate 4-semialdehyde <=> L-Aspartate. L-Aspartate 4-semialdehyde + NAD+ + H2O <=> L-Aspartate + NADH + H+ (R09805, EC 1.2.1.-). Catalysed by aspartate-semialdehyde dehydrogenase: BMG03_11285.

UDP-MurNAc biosynthesis, anhMurNAc => UDP-MurNAc (module M00996, partly present):
1) 1,6-Anhydro-N-acetyl-beta-muramate <=> N-Acetylmuramic acid 6-phosphate. ATP + 1,6-Anhydro-N-acetyl-beta-muramate + H2O <=> ADP + N-Acetylmuramic acid 6-phosphate (R12755, EC 2.7.1.170). Catalysed by anhydro-N-acetylmuramic acid kinase: BMG03_09745.
2) N-Acetylmuramic acid 6-phosphate <=> N-Acetylmuramate. Reaction R11785. No gene is listed for this step.
3) N-Acetylmuramate <=> N-Acetylmuramic acid alpha-1-phosphate. N-Acetylmuramate + ATP <=> N-Acetylmuramic acid alpha-1-phosphate + ADP (R11024, EC 2.7.1.221). Catalysed by N-acetylmuramate 1-kinase: BMG03_02265.
4) N-Acetylmuramic acid alpha-1-phosphate <=> UDP-N-acetylmuramate. N-Acetylmuramic acid alpha-1-phosphate + UTP <=> UDP-N-acetylmuramate + Diphosphate (R11025, EC 2.7.7.99). Catalysed by N-acetyl-alpha-D-muramate 1-phosphate uridylyltransferase: BMG03_02270.

Polyamine biosynthesis, arginine => agmatine => putrescine => spermidine (module M00133, partly present):
1) L-Arginine <=> Agmatine. L-Arginine <=> Agmatine + CO2 (R00566, EC 4.1.1.19). Catalysed by arginine decarboxylase: BMG03_14805.
2) Agmatine <=> Putrescine. Agmatine + H2O <=> Putrescine + Urea (R01157, EC 3.5.3.11). Catalysed by agmatinase: BMG03_10125, BMG03_12385.
3) New starting compound: S-Adenosyl-L-methionine <=> S-Adenosylmethioninamine. Reaction R00178. No gene is listed for this step.
4) S-Adenosylmethioninamine + Putrescine <=> Spermidine. Reaction R01920. No gene is listed for this step.

GABA biosynthesis, eukaryotes, putrescine => GABA (module M00135, partly present):
1) Putrescine <=> N-Acetylputrescine. Reaction R01156. No gene is listed for this step.
2) N-Acetylputrescine <=> N4-Acetylaminobutanal. N-Acetylputrescine + H2O + Oxygen <=> N4-Acetylaminobutanal + Ammonia + Hydrogen peroxide (R04025, EC 1.4.3.4). Catalysed by monoamine oxidase: BMG03_05790.
3) N4-Acetylaminobutanal <=> 4-Acetamidobutanoate. N4-Acetylaminobutanal + NAD+ + H2O <=> 4-Acetamidobutanoate + NADH + H+ (R05050, EC 1.2.1.3). Catalysed by aldehyde dehydrogenase (NAD+): BMG03_02945, BMG03_07245, BMG03_14750, BMG03_18585.
4) 4-Acetamidobutanoate <=> 4-Aminobutanoate. Reaction R01987. No gene is listed for this step.

Galactose degradation, Leloir pathway, galactose => alpha-D-glucose-1P (module M00632, partly present):
1) D-Galactose <=> alpha-D-Galactose (R10619, EC 5.1.3.3). Catalysed by aldose 1-epimerase: BMG03_02755.
2) alpha-D-Galactose <=> alpha-D-Galactose 1-phosphate. Reaction R01092. No gene is listed for this step.
3) alpha-D-Galactose 1-phosphate + UDP-glucose <=> UDP-alpha-D-galactose + D-Glucose 1-phosphate. Reaction R00955. No gene is listed for this step.
4) UDP-alpha-D-galactose <=> UDP-glucose. UDP-glucose <=> UDP-alpha-D-galactose (R00291, EC 5.1.3.2). Catalysed by UDP-glucose 4-epimerase: BMG03_01600, BMG03_09310.

Glycogen degradation, glycogen => glucose-6P (module M00855, partly present):
1) Starch <=> D-Glucose 1-phosphate. Starch + Orthophosphate <=> Amylose + D-Glucose 1-phosphate (R02111, EC 2.4.1.1). Catalysed by glycogen phosphorylase: BMG03_10830.
2) D-Glucose 1-phosphate <=> D-Glucose 6-phosphate (R08639, EC 5.4.2.2). Catalysed by phosphoglucomutase: BMG03_10855.

Dimethylsulfoniopropionate (DMSP) degradation, demethylation pathway, DMSP => methanethiol (module M00990, partly present):
1) S,S-Dimethyl-beta-propiothetin <=> 3-(Methylthio)propanoate. Reaction R10333. No gene is listed for this step.
2) 3-(Methylthio)propanoate <=> 3-(Methylthio)propanoyl-CoA. ATP + 3-(Methylthio)propanoate + CoA <=> AMP + Diphosphate + 3-(Methylthio)propanoyl-CoA (R10820, EC 6.2.1.44). Catalysed by 3-(methylthio)propionyl---CoA ligase: BMG03_00665.
3) 3-(Methylthio)propanoyl-CoA <=> 3-(Methylthio)acryloyl-CoA. 3-(Methylthio)propanoyl-CoA + Acceptor <=> 3-(Methylthio)acryloyl-CoA + Reduced acceptor (R11130, EC 1.3.99.41). Catalysed by 3-(methylsulfanyl)propanoyl-CoA dehydrogenase: BMG03_00620, BMG03_04015.
4) 3-(Methylthio)acryloyl-CoA <=> Methanethiol + Acetaldehyde. Reaction R10936. No gene is listed for this step.

Further reactions:
- (25R)-3alpha,7alpha,12alpha-Trihydroxy-5beta-cholestan-26-oyl-CoA <=> (25S)-3alpha,7alpha,12alpha-Trihydroxy-5beta-cholestan-26-oyl-CoA (R08734, EC 5.1.99.4). Catalysed by alpha-methylacyl-CoA racemase: BMG03_13330.
- (25R)-3alpha,7alpha-Dihydroxy-5beta-cholestanoyl-CoA <=> (25S)-3alpha,7alpha-Dihydroxy-5beta-cholestanoyl-CoA (R08739, EC 5.1.99.4). Catalysed by alpha-methylacyl-CoA racemase: BMG03_13330.
- Catechol <=> 2-Hydroxymuconate semialdehyde. Catechol + Oxygen <=> 2-Hydroxymuconate semialdehyde (R00816, EC 1.13.11.2). Catalysed by catechol 2,3-dioxygenase: BMG03_11670.
- 2-Hydroxy-2,4-pentadienoate <=> 4-Hydroxy-2-oxopentanoate. 2-Hydroxy-2,4-pentadienoate + H2O <=> 4-Hydroxy-2-oxopentanoate (R02601, EC 4.2.1.80). Catalysed by 2-keto-4-pentenoate hydratase: BMG03_17760.
- 4-Methylcatechol <=> 2-Hydroxy-5-methyl-cis,cis-muconic semialdehyde. 4-Methylcatechol + Oxygen <=> 2-Hydroxy-5-methyl-cis,cis-muconic semialdehyde (R05295, EC 1.13.11.2). Catalysed by catechol 2,3-dioxygenase: BMG03_11670.
- 3-Oxo-OPC8-CoA <=> OPC6-CoA. OPC6-CoA + Acetyl-CoA <=> CoA + 3-Oxo-OPC8-CoA (R07891, EC 2.3.1.16). Catalysed by acetyl-CoA acyltransferase: BMG03_16905.
- 3-Oxo-OPC6-CoA <=> OPC4-CoA. OPC4-CoA + Acetyl-CoA <=> CoA + 3-Oxo-OPC6-CoA (R07895, EC 2.3.1.16). Catalysed by acetyl-CoA acyltransferase: BMG03_16905.
- 3-Oxo-OPC4-CoA <=> (+)-7-Isojasmonic acid CoA. (+)-7-Isojasmonic acid CoA + Acetyl-CoA <=> CoA + 3-Oxo-OPC4-CoA (R07899, EC 2.3.1.16). Catalysed by acetyl-CoA acyltransferase: BMG03_16905.
- 2-Oxoglutarate <=> L-Glutamate. L-Glutamate + NADP+ + H2O <=> 2-Oxoglutarate + Ammonia + NADPH + H+ (R00248, EC 1.4.1.13, 1.4.1.4). Catalysed by glutamate dehydrogenase (NADP+): BMG03_05040, BMG03_19970; glutamate synthase (NADPH) large chain: BMG03_01755; glutamate synthase (NADPH) small chain: BMG03_01745.
- 5'-Methylthioadenosine <=> S-Methyl-5-thio-D-ribose 1-phosphate. 5'-Methylthioadenosine + Orthophosphate <=> Adenine + S-Methyl-5-thio-D-ribose 1-phosphate (R01402, EC 2.4.2.28). Catalysed by 5'-methylthioadenosine phosphorylase: BMG03_03705; purine-nucleoside/S-methyl-5'-thioadenosine phosphorylase / adenosine deaminase: BMG03_16580.
- Uroporphyrinogen III <=> Precorrin 2. 2 S-Adenosyl-L-methionine + Uroporphyrinogen III <=> 2 S-Adenosyl-L-homocysteine + Precorrin 2 (R03194, EC 2.1.1.107). Catalysed by uroporphyrin-III C-methyltransferase: BMG03_08840.
- Geranylgeranyl diphosphate <=> Prephytoene diphosphate. 2 Geranylgeranyl diphosphate <=> Diphosphate + Prephytoene diphosphate (R02065, EC 2.5.1.32). Catalysed by 15-cis-phytoene synthase: BMG03_10405.
- Prephytoene diphosphate <=> 15-cis-Phytoene. Prephytoene diphosphate <=> Diphosphate + 15-cis-Phytoene (R04218, EC 2.5.1.32). Catalysed by 15-cis-phytoene synthase: BMG03_10405.
- Hydrogenobyrinate a,c diamide <=> Cob(II)yrinate a,c diamide. Hydrogenobyrinate a,c diamide + Cobalt ion + ATP + H2O <=> Cob(II)yrinate a,c diamide + Orthophosphate + ADP + H+ (R05227, EC 6.6.1.2). Catalysed by cobaltochelatase CobS: BMG03_13935; cobaltochelatase CobT: BMG03_13950.
- D-Ribulose 1,5-bisphosphate <=> 2-Phosphoglycolate + 3-Phospho-D-glycerate. D-Ribulose 1,5-bisphosphate + Oxygen <=> 3-Phospho-D-glycerate + 2-Phosphoglycolate (R03140, EC 4.1.1.39). Catalysed by ribulose-bisphosphate carboxylase large chain: rbcL; ribulose-bisphosphate carboxylase small chain: BMG03_10900.
- 2-Phosphoglycolate <=> Glycolate. 2-Phosphoglycolate + H2O <=> Glycolate + Orthophosphate (R01334, EC 3.1.3.18). Catalysed by phosphoglycolate phosphatase: BMG03_03910, BMG03_08165, BMG03_10935, BMG03_16740.
- Glycolate + Oxygen <=> Glyoxylate + Hydrogen peroxide (R00475, EC 1.1.3.15). Catalysed by glycolate dehydrogenase FAD-linked subunit: BMG03_14725; glycolate dehydrogenase FAD-binding subunit: BMG03_14720; glycolate dehydrogenase iron-sulfur subunit: BMG03_14715.
- Hydroxypyruvate <=> D-Glycerate. D-Glycerate + NADP+ <=> Hydroxypyruvate + NADPH + H+ (R01392, EC 1.1.1.79, 1.1.1.81). Catalysed by glyoxylate/hydroxypyruvate reductase: BMG03_15900.
- Demethylmenaquinol <=> Menaquinol. Demethylmenaquinol + S-Adenosyl-L-methionine <=> Menaquinol + S-Adenosyl-L-homocysteine (R09736, EC 2.1.1.163). Catalysed by demethylmenaquinone methyltransferase / 2-methoxy-6-polyprenyl-1,4-benzoquinol methylase: BMG03_18880.
- 2-Polyprenyl-6-methoxyphenol <=> 2-Methoxy-6-all-trans-polyprenyl-1,4-benzoquinol. 2-Polyprenyl-6-methoxyphenol + Oxygen <=> 2-Methoxy-6-all-trans-polyprenyl-1,4-benzoquinol + H2O (R12658, EC 1.14.13.-). Catalysed by 2-octaprenyl-6-methoxyphenol hydroxylase: BMG03_06340, BMG03_18560.
- D-Xylulose <=> D-Xylulose 5-phosphate. ATP + D-Xylulose <=> ADP + D-Xylulose 5-phosphate (R01639, EC 2.7.1.17). Catalysed by xylulokinase: BMG03_02750.
- Cob(II)yrinate a,c diamide <=> Adenosyl cobyrinate a,c diamide. 2 ATP + 2 Cob(II)yrinate a,c diamide + [Reduced NADPH---hemoprotein reductase] <=> 2 Triphosphate + 2 Adenosyl cobyrinate a,c diamide + [Oxidized NADPH---hemoprotein reductase] (R12184, EC 2.5.1.17). Catalysed by cob(I)alamin adenosyltransferase: BMG03_18140.
- trans-Cinnamate <=> cis-3-(3-Carboxyethenyl)-3,5-cyclohexadiene-1,2-diol. trans-Cinnamate + Oxygen + NADH + H+ <=> cis-3-(3-Carboxyethenyl)-3,5-cyclohexadiene-1,2-diol + NAD+ (R06783, EC 1.14.12.19). Catalysed by 3-phenylpropionate/trans-cinnamate dioxygenase ferredoxin reductase component: BMG03_00540, BMG03_04535.
- trans-3-Hydroxycinnamate <=> trans-2,3-Dihydroxycinnamate. trans-3-Hydroxycinnamate + Oxygen + NADH + H+ <=> trans-2,3-Dihydroxycinnamate + H2O + NAD+ (R06787, EC 1.14.13.127). Catalysed by 3-(3-hydroxy-phenyl)propionate hydroxylase: BMG03_05335, BMG03_15605.
- 2-(1,2-Epoxy-1,2-dihydrophenyl)acetyl-CoA <=> 2-Oxepin-2(3H)-ylideneacetyl-CoA (R09837, EC 5.3.3.18). Catalysed by 2-(1,2-epoxy-1,2-dihydrophenyl)acetyl-CoA isomerase: BMG03_16900.
- 3-Oxo-5,6-dehydrosuberyl-CoA <=> 5-Carboxy-2-pentenoyl-CoA. 3-Oxo-5,6-dehydrosuberyl-CoA + CoA <=> 5-Carboxy-2-pentenoyl-CoA + Acetyl-CoA (R09839, EC 2.3.1.223). Catalysed by 2-(1,2-epoxy-1,2-dihydrophenyl)acetyl-CoA isomerase: BMG03_16900.
- 5-Carboxy-2-pentenoyl-CoA <=> (3S)-3-Hydroxyadipyl-CoA. 5-Carboxy-2-pentenoyl-CoA + H2O <=> (3S)-3-Hydroxyadipyl-CoA (R06942, EC 4.2.1.17). Catalysed by 3-hydroxyacyl-CoA dehydrogenase / enoyl-CoA hydratase / 3-hydroxybutyryl-CoA epimerase: BMG03_00650.
- (3S)-3-Hydroxyadipyl-CoA <=> 3-Oxoadipyl-CoA. (3S)-3-Hydroxyadipyl-CoA + NAD+ <=> 3-Oxoadipyl-CoA + NADH + H+ (R06941, EC 1.1.1.157, 1.1.1.35). Catalysed by 3-hydroxybutyryl-CoA dehydrogenase: BMG03_18370; 3-hydroxyacyl-CoA dehydrogenase / enoyl-CoA hydratase / 3-hydroxybutyryl-CoA epimerase: BMG03_00650.
- 3-Oxoadipyl-CoA <=> Succinyl-CoA. Succinyl-CoA + Acetyl-CoA <=> CoA + 3-Oxoadipyl-CoA (R00829, EC 2.3.1.16). Catalysed by acetyl-CoA acyltransferase: BMG03_16905.
- Coproporphyrin III <=> Fe-coproporphyrin III. Fe-coproporphyrin III + 2 H+ <=> Coproporphyrin III + Fe2+ (R11329, EC 4.99.1.9). Catalysed by protoporphyrin/coproporphyrin ferrochelatase: BMG03_01490.
- (Z)-But-2-ene-1,2,3-tricarboxylate <=> (2S,3R)-3-Hydroxybutane-1,2,3-tricarboxylate. (2S,3R)-3-Hydroxybutane-1,2,3-tricarboxylate <=> (Z)-But-2-ene-1,2,3-tricarboxylate + H2O (R04425, EC 4.2.1.99). Catalysed by aconitate hydratase A / 2-methylisocitrate dehydratase: BMG03_12295.
- Oxaloacetate <=> Phosphoenolpyruvate. ATP + Oxaloacetate <=> ADP + Phosphoenolpyruvate + CO2 (R00341, EC 4.1.1.49). Catalysed by phosphoenolpyruvate carboxykinase (ATP): BMG03_18410.
- L-Galactose <=> L-Galactono-1,4-lactone. L-Galactose + NAD+ <=> L-Galactono-1,4-lactone + NADH + H+ (R07675, EC 1.1.1.122). Catalysed by D-threo-aldose 1-dehydrogenase: BMG03_13405.
- Oxaloacetate <=> L-Aspartate. L-Aspartate + 2-Oxoglutarate <=> Oxaloacetate + L-Glutamate (R00355, EC 2.6.1.1). Catalysed by aspartate aminotransferase: BMG03_14945; aspartate aminotransferase: BMG03_00240.
- Glycine <=> 5-Aminolevulinate. Succinyl-CoA + Glycine <=> 5-Aminolevulinate + CoA + CO2 (R00830, EC 2.3.1.37). Catalysed by 5-aminolevulinate synthase: BMG03_12510.
- N-Acetyl-L-citrulline <=> L-Citrulline. N-Acetyl-L-citrulline + H2O <=> Acetate + L-Citrulline (R09107, EC 3.5.1.16). Catalysed by acetylornithine deacetylase: BMG03_16190, BMG03_16910, BMG03_19750.
- Anthraniloyl-CoA <=> 2-Methylquinolin-4-ol. Anthraniloyl-CoA + 2 Malonyl-CoA <=> 2-Methylquinolin-4-ol + 3 CO2 + 3 CoA (R12049, EC 2.3.1.-). Catalysed by acyl carrier protein: BMG03_09095, BMG03_09520, BMG03_12190.
- Indoleglycerol phosphate <=> Indole. Indoleglycerol phosphate <=> Indole + D-Glyceraldehyde 3-phosphate (R02340, EC 4.2.1.20). Catalysed by tryptophan synthase alpha chain: BMG03_16830; tryptophan synthase beta chain: BMG03_11700.
- Acetate <=> Acetyl phosphate. ATP + Acetate <=> ADP + Acetyl phosphate (R00315, EC 2.7.2.1). Catalysed by acetate kinase: BMG03_13960.
- Acetate <=> Acetyl-CoA. ATP + Acetate + CoA <=> AMP + Diphosphate + Acetyl-CoA (R00235, EC 6.2.1.1). Catalysed by acetyl-CoA synthetase: BMG03_09505, BMG03_11930, BMG03_16685.
- 5,10-Methylenetetrahydrofolate <=> 5-Methyltetrahydrofolate. 5-Methyltetrahydrofolate + NAD+ <=> 5,10-Methylenetetrahydrofolate + NADH + H+ (R07168, EC 1.5.1.54). Catalysed by methylenetetrahydrofolate reductase (NADH): BMG03_11555, BMG03_17670.
- 2-Dehydro-3-deoxy-D-gluconate <=> 2-Dehydro-3-deoxy-6-phospho-D-gluconate. ATP + 2-Dehydro-3-deoxy-D-gluconate <=> ADP + 2-Dehydro-3-deoxy-6-phospho-D-gluconate (R01541, EC 2.7.1.45). Catalysed by 2-dehydro-3-deoxygluconokinase: BMG03_15620, BMG03_17765.
- Thiamine <=> Thiamin diphosphate. ATP + Thiamine <=> AMP + Thiamin diphosphate (R00619, EC 2.7.6.2). Catalysed by thiamine pyrophosphokinase: BMG03_07180.
- L-Tryptophan <=> Tryptamine. L-Tryptophan <=> Tryptamine + CO2 (R00685, EC 4.1.1.105, 4.1.1.28). Catalysed by aromatic-L-amino-acid/L-tryptophan decarboxylase: BMG03_15535.
- 2-trans,6-trans-Farnesal <=> Farnesoic acid. 2-trans,6-trans-Farnesal + NAD+ + H2O <=> Farnesoic acid + NADH + H+ (R08146, EC 1.2.1.3). Catalysed by aldehyde dehydrogenase (NAD+): BMG03_02945, BMG03_07245, BMG03_14750, BMG03_18585.
- (S)-Malate <=> Glyoxylate. (S)-Malate + CoA <=> Acetyl-CoA + H2O + Glyoxylate (R00472, EC 2.3.3.9). Catalysed by malate synthase: BMG03_13445.
- 5-Hydroxyisourate <=> 5-Hydroxy-2-oxo-4-ureido-2,5-dihydro-1H-imidazole-5-carboxylate. 5-Hydroxyisourate + H2O <=> 5-Hydroxy-2-oxo-4-ureido-2,5-dihydro-1H-imidazole-5-carboxylate (R06601, EC 3.5.2.17). Catalysed by 5-hydroxyisourate hydrolase: BMG03_07595.
- (S)-Allantoin <=> Allantoate. (S)-Allantoin + H2O <=> Allantoate (R02425, EC 3.5.2.5). Catalysed by allantoinase: BMG03_02770.
- Maleic acid <=> Fumarate (R01087, EC 5.2.1.1). Catalysed by maleate isomerase: BMG03_02485.
- L-Threonine <=> 2-Oxobutanoate. L-Threonine <=> 2-Oxobutanoate + Ammonia (R00996, EC 4.3.1.19). Catalysed by threonine dehydratase: BMG03_01425.
- 7,8-Dihydroneopterin 3'-triphosphate <=> 6-Pyruvoyltetrahydropterin. 7,8-Dihydroneopterin 3'-triphosphate <=> 6-Pyruvoyltetrahydropterin + Triphosphate (R04286, EC 4.2.3.12). Catalysed by 6-pyruvoyltetrahydropterin/6-carboxytetrahydropterin synthase: BMG03_04400.
- L-Tyrosine <=> Tyramine. L-Tyrosine <=> Tyramine + CO2 (R00736, EC 4.1.1.28). Catalysed by aromatic-L-amino-acid/L-tryptophan decarboxylase: BMG03_15535.
- Ammonia <=> L-Glutamine. ATP + L-Glutamate + Ammonia <=> ADP + Orthophosphate + L-Glutamine (R00253, EC 6.3.1.2). Catalysed by glutamine synthetase: BMG03_01700, BMG03_06880, BMG03_12215, BMG03_16460.
- (2R)-3-Sulfolactate <=> 3-Sulfopyruvate. (2R)-3-Sulfolactate + NAD+ <=> 3-Sulfopyruvate + NADH + H+ (R07136, EC 1.1.1.37). Catalysed by malate dehydrogenase: BMG03_03940, BMG03_06655.
- L-Arginine <=> L-Ornithine + Urea. L-Arginine + H2O <=> L-Ornithine + Urea (R00551, EC 3.5.3.1). Catalysed by arginase: BMG03_14395.
- 3-Oxopropanoate <=> Acetyl-CoA. 3-Oxopropanoate + CoA + NAD+ <=> Acetyl-CoA + CO2 + NADH + H+ (R00705, EC 1.2.1.18, 1.2.1.27). Catalysed by malonate-semialdehyde dehydrogenase (acetylating) / methylmalonate-semialdehyde dehydrogenase: BMG03_08430.
- 3-Oxopropanoate <=> Acetyl-CoA. 3-Oxopropanoate + CoA + NADP+ <=> Acetyl-CoA + CO2 + NADPH + H+ (R00706, EC 1.2.1.18). Catalysed by malonate-semialdehyde dehydrogenase (acetylating) / methylmalonate-semialdehyde dehydrogenase: BMG03_08430.
- O-Phospho-L-homoserine <=> L-Threonine. O-Phospho-L-homoserine + H2O <=> L-Threonine + Orthophosphate (R01466, EC 4.2.3.1). Catalysed by threonine synthase: BMG03_03675.
- Reduced FMN <=> FMN. Reduced FMN + NAD+ <=> FMN + NADH + H+ (R05705, EC 1.5.1.42). Catalysed by sulfoquinovose monooxygenase component: BMG03_02150.
- 2-Hydroxy-5-carboxymethylmuconate semialdehyde <=> 5-Carboxymethyl-2-hydroxymuconate. 2-Hydroxy-5-carboxymethylmuconate semialdehyde + NAD+ + H2O <=> 5-Carboxymethyl-2-hydroxymuconate + NADH + H+ (R04418, EC 1.2.1.60). Catalysed by 5-carboxymethyl-2-hydroxymuconic-semialdehyde dehydrogenase: BMG03_15545.
- 5-Carboxymethyl-2-hydroxymuconate <=> 5-Carboxy-2-oxohept-3-enedioate (R04379, EC 5.3.3.10). Catalysed by 5-carboxymethyl-2-hydroxymuconate isomerase: BMG03_15550.
- 2-Hydroxycyclohexane-1-carbonyl-CoA <=> 2-Oxocyclohexane-1-carbonyl-CoA. 2-Hydroxycyclohexane-1-carbonyl-CoA + NAD+ <=> 2-Oxocyclohexane-1-carbonyl-CoA + NADH + H+ (R05582, EC 1.1.1.-). Catalysed by 2-hydroxycyclohexanecarboxyl-CoA dehydrogenase: BMG03_12715.
- Trimethylamine <=> 2-(Methylthio)ethanesulfonate. Trimethylamine + Coenzyme M <=> 2-(Methylthio)ethanesulfonate + Dimethylamine (R09124, EC 2.1.1.250). Catalysed by trimethylamine---corrinoid protein Co-methyltransferase: BMG03_10505.
- 3-Aminopropanal <=> beta-Alanine. 3-Aminopropanal + NAD+ + H2O <=> beta-Alanine + NADH + H+ (R00904, EC 1.2.1.3). Catalysed by aldehyde dehydrogenase (NAD+): BMG03_02945, BMG03_07245, BMG03_14750, BMG03_18585.
- 8-Amino-7-(carboxyamino)nonanoate <=> Dethiobiotin. 8-Amino-7-(carboxyamino)nonanoate + ATP <=> Dethiobiotin + ADP + Orthophosphate (R12934, EC 6.3.3.3). Catalysed by dethiobiotin synthetase: BMG03_04380.
- S,S-Dimethyl-beta-propiothetin <=> Dimethyl sulfide + Acrylic acid (R02574, EC 4.4.1.3). Catalysed by dimethylpropiothetin dethiomethylase: BMG03_09675.
- 1D-myo-Inositol 3-phosphate <=> myo-Inositol. 1D-myo-Inositol 3-phosphate + H2O <=> myo-Inositol + Orthophosphate (R01187, EC 3.1.3.25). Catalysed by myo-inositol-1(or 4)-monophosphatase: BMG03_02185, BMG03_17660.
- 5-Hydroxy-L-tryptophan <=> Serotonin. 5-Hydroxy-L-tryptophan <=> Serotonin + CO2 (R02701, EC 4.1.1.28). Catalysed by aromatic-L-amino-acid/L-tryptophan decarboxylase: BMG03_15535.
- 3,4-Dihydroxy-L-phenylalanine <=> Dopamine. 3,4-Dihydroxy-L-phenylalanine <=> Dopamine + CO2 (R02080, EC 4.1.1.28). Catalysed by aromatic-L-amino-acid/L-tryptophan decarboxylase: BMG03_15535.
- 2-Oxo-2,3-dihydrofuran-5-acetate <=> 3-Oxoadipate. 2-Oxo-2,3-dihydrofuran-5-acetate + H2O <=> 3-Oxoadipate (R02991, EC 3.1.1.24). Catalysed by 3-oxoadipate enol-lactonase: BMG03_13045.
- 1-Acyl-sn-glycerol 3-phosphate <=> Phosphatidate. Phosphatidate + CoA <=> 1-Acyl-sn-glycerol 3-phosphate + Acyl-CoA (R02241, EC 2.3.1.51). Catalysed by 1-acyl-sn-glycerol-3-phosphate acyltransferase: BMG03_02635, BMG03_17155.
- (S)-1-Pyrroline-5-carboxylate <=> L-Proline. L-Proline + NAD+ <=> (S)-1-Pyrroline-5-carboxylate + NADH + H+ (R01248, EC 1.5.1.2). Catalysed by pyrroline-5-carboxylate reductase: BMG03_06805, BMG03_14885.
- Prephenate <=> 3-(4-Hydroxyphenyl)pyruvate. Prephenate + NAD+ <=> 3-(4-Hydroxyphenyl)pyruvate + CO2 + NADH + H+ (R01728, EC 1.3.1.12). Catalysed by cyclohexadieny/prephenate dehydrogenase: BMG03_12575.
- L-Arogenate <=> L-Tyrosine. L-Arogenate + NAD+ <=> L-Tyrosine + CO2 + NADH + H+ (R00732, EC 1.3.1.43). Catalysed by cyclohexadieny/prephenate dehydrogenase: BMG03_12575.
- L-Arogenate <=> L-Phenylalanine. L-Arogenate <=> L-Phenylalanine + H2O + CO2 (R00691, EC 4.2.1.51). Catalysed by prephenate dehydratase: BMG03_07435.
- Betaine <=> N,N-Dimethylglycine. Betaine + L-Homocysteine <=> N,N-Dimethylglycine + L-Methionine (R02821, EC 2.1.1.5). Catalysed by betaine-homocysteine S-methyltransferase: BMG03_09465.
- 6-Dehydro-D-glucose <=> D-Glucose. D-Glucose + NADP+ <=> 6-Dehydro-D-glucose + NADPH + H+ (R12997, EC 1.1.1.432). Catalysed by 6-dehydroglucose reductase: BMG03_09270.
- N-Acylsphingosine <=> Glucosylceramide. UDP-glucose + N-Acylsphingosine <=> UDP + Glucosylceramide (R01497, EC 2.4.1.80). Catalysed by ceramide glucosyltransferase: BMG03_07585.
- Nitrate <=> Nitrite. Nitrate + Hydroquinone <=> Nitrite + Quinone + H2O (R09497, EC 1.7.5.1). Catalysed by nitrate reductase / nitrite oxidoreductase, alpha subunit: BMG03_19060; nitrate reductase / nitrite oxidoreductase, beta subunit: BMG03_19055; nitrate reductase gamma subunit: BMG03_19045.
- Thiosulfate <=> Tetrathionate. 2 Thiosulfate + 2 Ferricytochrome c <=> Tetrathionate + 2 Ferrocytochrome c (R00029, EC 1.8.2.2). Catalysed by thiosulfate dehydrogenase: BMG03_11860.
- UDP-glucuronate <=> UDP-D-galacturonate (R01385, EC 5.1.3.6). Catalysed by UDP-glucuronate 4-epimerase: BMG03_03845.
